filtered-Reactions.tbl (DriesClose/Validation-PaRMMoSaHN): thymine degradation
Organism: an organism or community that the file does not name
3 reactions and 1 gene.

1. 5,6-Dihydrouracil:NADP+ oxidoreductase, EC 1.3.1.2
   NADP + Hydrouracil <-> H+ + NADPH + Uracil  (cytosol)
   Genes: MAHDIM_07320

2. 5,6-Dihydrothymine:NADP+ oxidoreductase, EC 1.3.1.2
   NADP + Dihydrothymine <-> H+ + NADPH + Thymine  (cytosol)
   Genes: MAHDIM_07320

3. 5,6-dihydro-5-fluorouracil:NADP+ 5-oxidoreductase, EC 1.3.1.2
   H+ + NADPH + 5-FU <-> NADP + 5-Fluorodihydrouracil  (cytosol)
   Genes: MAHDIM_07320